One subsystem of KBase model GCF_000325745.1, a genome-scale metabolic model of Liberibacter crescens BT-1: 13 reactions and 11 genes.
The model file names no subsystems; reactions are grouped by the subsystem or pathway that their identifiers have in BiGG, VMH, KEGG or MetaCyc, so a group may be only a fragment of its pathway.

- L-Glutamine + Chorismate <=> L-Glutamate + ADC in the cytosol. chorismate:L-glutamine aminotransferase (EC 2.6.1.85), encoded by (B488_RS06380 and B488_RS06930 and B488_RS06935) or B488_RS02835. KEGG R01716.
- ATP + L-Glutamate + Dihydropteroate => ADP + Phosphate + H+ + Dihydrofolate in the cytosol. 7,8-dihydropteroate:L-glutamate ligase (ADP-forming) (EC 6.3.2.12, 6.3.2.17), encoded by B488_RS06685. KEGG R02237.
- ATP + L-Glutamate + Tetrahydrofolate => ADP + Phosphate + H+ + THF-L-glutamate in the cytosol. Tetrahydrofolate:L-glutamate gamma-ligase (ADP-forming) (EC 6.3.2.17), encoded by B488_RS06685. KEGG R00942.
- ADC => Pyruvate + H+ + ABEE in the cytosol. 4-amino-4-deoxychorismate pyruvate-lyase (EC 4.1.3.38), no gene assigned. KEGG R05553.
- ABEE + 2-Amino-4-hydroxy-6-hydroxymethyl-7-8-dihydropteridinediphosphate => PPi + H+ + Dihydropteroate in the cytosol. 2-amino-4-hydroxy-6-hydroxymethyl-7,8-dihydropteridine-diphosphate:4-aminobenzoate 2-amino-4-hydroxydihydropteridine-6-methenyltransferase (EC 2.5.1.15), encoded by B488_RS03870. KEGG R03067.
- ABEE + 6-hydroxymethyl dihydropterin <=> H2O + Dihydropteroate in the cytosol. 2-amino-4-hydroxy-6-hydroxymethyl-7,8-dihydropteridine:4-aminobenzoate 2-amino-4-hydroxydihydropteridine-6-methenyltransferase (EC 2.5.1.15), encoded by B488_RS03870. KEGG R03066.
- H2O + GTP => Formamidopyrimidine nucleoside triphosphate in the cytosol. GTP 8,9-hydrolase (EC 3.5.4.16), encoded by B488_RS05065. KEGG R00428.
- H2O + Formamidopyrimidine nucleoside triphosphate <=> Formate + H+ + 2,5-Diaminopyrimidine nucleoside triphosphate in the cytosol. formamidopyrimidine nucleoside triphosphate amidohydrolase (EC 3.5.4.16), encoded by B488_RS05065. KEGG R05046.
- 2,5-Diaminopyrimidine nucleoside triphosphate <=> 2,5-Diamino-6-(5'-triphosphoryl-3',4'-trihydroxy-2'-oxopentyl)- amino-4-oxopyrimidine in the cytosol. 2,5-Diaminopyrimidine nucleoside triphosphate mutase (EC 3.5.4.16), encoded by B488_RS05065. KEGG R05048.
- 2,5-Diamino-6-(5'-triphosphoryl-3',4'-trihydroxy-2'-oxopentyl)- amino-4-oxopyrimidine => H2O + 7,8-Dihydroneopterin 3'-triphosphate in the cytosol. 2-Amino-4-hydroxy-6-(erythro-1,2,3-trihydroxypropyl) dihydropteridine triphosphate hydrolase (EC 3.5.4.16), encoded by B488_RS05065. KEGG R04639.
- 3 H2O + 7,8-Dihydroneopterin 3'-triphosphate => 3 Phosphate + 3 H+ + Dihydroneopterin in the cytosol. 2-Amino-4-hydroxy-6-(erythro-1,2,3-trihydroxypropyl) dihydropteridine triphosphate phosphohydrolase (alkaline optimum) (EC 3.1.3.1), encoded by B488_RS06810 and B488_RS06815 and B488_RS06820. KEGG R04620.
- Dihydroneopterin => Glycolaldehyde + 6-hydroxymethyl dihydropterin in the cytosol. 2-amino-4-hydroxy-6-(D-erythro-1,2,3-trihydroxypropyl)-7,8-dihydropteridine glycolaldehyde-lyase (EC 4.1.2.25), no gene assigned. KEGG R03504.
- ATP + 6-hydroxymethyl dihydropterin <=> AMP + H+ + 2-Amino-4-hydroxy-6-hydroxymethyl-7-8-dihydropteridinediphosphate in the cytosol. ATP:2-amino-4-hydroxy-6-hydroxymethyl-7,8-dihydropteridine 6'-pyrophosphotransferase (EC 2.7.6.3), encoded by B488_RS03860. KEGG R03503.

Genes: B488_RS03870, B488_RS05065, B488_RS03860, B488_RS06810, B488_RS06815, B488_RS06820, B488_RS06380, B488_RS06930, B488_RS06935, B488_RS02835, B488_RS06685

Subsystem: Folate biosynthesis